Phenylalanine metabolism in Francisella tularensis subsp. tularensis str. SCHU S4 substr. NR-28534
Subsystem of 1341656.4 (emmamglass/Bacterial_Pathogens_GENRE_Database), a genome-scale metabolic model of Francisella tularensis subsp. tularensis str. SCHU S4 substr. NR-28534. It holds 10 reactions and 15 genes.
The model file names no subsystems; reactions are grouped by the subsystem or pathway that their identifiers have in BiGG, VMH, KEGG or MetaCyc, so a group may be only a fragment of its pathway.
Gene identifiers with a prefix, such as ftq:RO31_2026, appear to be sequence matches in KEGG and can belong to other species.

1. Phenylalanine Transaminase (rxn38254_c), EC 2.6.1.1, 2.6.1.5, 2.6.1.57
   Phenylpyruvate + L-Glutamate ⇌ 2-Oxoglutarate + L-Phenylalanine  (cytosol)
   Genes: ftu:FTT_0884c or ftu:FTT_1165c

2. L-Phenylalanine:Oxygen Oxidoreductase (Decarboxylating) (rxn32630_c), EC 1.11.1.21, 1.11.1.7, 1.13.12.9
   L-Phenylalanine + O2 → 2-Phenylacetamide + H2O + CO2  (cytosol)
   Genes: ftu:FTT_0721c or ftq:RO31_2026 or ftq:RO31_2027

3. 2-phenylacetamide amidohydrolase (rxn32389_c), EC 3.5.1.4
   H2O + H+ + 2-Phenylacetamide ⇌ PACT + NH3  (cytosol)
   Genes: lagg:B0E33_10030 or vei:Veis_0353

4. 2-oxopent-4-enoate hydratase (rxn01893_c), EC 4.2.1.80
   Oxopent-4-enoate + H2O ⇌ 4-Hydroxy-2-oxovalerate  (cytosol)
   Genes: ebw:BWG_0239

5. Caffeoyl-CoA O-methyltransferase (rxn33688_c), EC 2.1.1.104
   Caffeoyl-CoA + S-Adenosyl-L-methionine ⇌ Feruloyl-CoA + S-Adenosyl-homocysteine + H+  (cytosol)
   Genes: frt:F7308_1931 or ftt:FTV_0579

6. Succinyl-CoA:acetyl-CoA C-acyltransferase (rxn00598_c), EC 2.3.1.-, 2.3.1.16, 2.3.1.174
   Acetyl-CoA + Succinyl-CoA ⇌ 3-Oxoadipyl-CoA + CoA  (cytosol)
   Genes: ftu:FTT_1531

7. Phenylacetyl-Coa:Oxygen Oxidoreductase (1,2-Epoxidizing) (rxn16679_c), EC 1.14.13.149
   Phenylacetyl-CoA + NADPH + O2 + H+ → 2-(1,2-Epoxy-1,2-dihydrophenyl)acetyl-CoA + H2O + NADP  (cytosol)
   Genes: bcoh:BC6307_11075

8. N-Benzoylglycine amidohydrolase (rxn01037_c), EC 3.5.1.32
   Hippurate + H2O ⇌ Glycine + Benzoate  (cytosol)
   Genes: bapi:BBC0122_000750

9. 2,3-Dehydroadipyl-Coa Hydratase (rxn37816_c), EC 4.2.1.17
   (3S)-3-Hydroxyadipyl-CoA ⇌ 5-Carboxy-2-pentenoyl-CoA + H2O  (cytosol)
   Genes: dex:HWD60_13890

10. Phenylglyoxylate:Nad+ Oxidoreductase (Coa Benzoylating) (rxn01772_c), EC 1.2.1.58
   Benzoylformate + NAD + CoA ⇌ NADH + CO2 + Benzoyl-CoA  (cytosol)
   Genes: tak:Tharo_1291